Nitrotoluene degradation in Rhodobacter capsulatus (strain ATCC BAA-309 / NBRC 16581 / SB1003)
Subsystem of Path2Models BMID000000141391, a genome-scale metabolic model of Rhodobacter capsulatus (strain ATCC BAA-309 / NBRC 16581 / SB1003). It holds 4 reactions and 3 genes.
The model assigns no subsystems; reactions are grouped by the KEGG pathway of their KEGG reaction, so a group may be only a fragment of its pathway. Arrows are two-way because the pipeline did not curate directions.

1. R08034 (MNXR17778_i), EC 1.12.7.2, 1.12.99.6, 1.2.7.1, 1.2.7.4, 1.2.99.2, 2.1.1.245
   2,4-Diamino-6-nitrotoluene ⇌ 2,4-Diamino-6-hydroxylaminotoluene  (intracellular)
   Genes: RCAP_RS03845 [RCAP_rcc00767] or RCAP_RS03850 [RCAP_rcc00768]

2. R08042 (MNXR17785_i), EC 1.-.-.-
   H2O + 2-hydroxylamino-4,6-dinitrotoluene + 2 NAD(+) ⇌ 2 H(+) + 2 NADH(2-) + 2,4,6-trinitrotoluene  (intracellular)
   Genes: RCAP_RS07935 [RCAP_rcc01600]

3. R08017 (MNXR17762_i), EC 1.-.-.-
   2 H(+) + 2 NADH(2-) + 2,4,6-trinitrotoluene ⇌ 4-hydroxylamino-2,6-dinitrotoluene + H2O + 2 NAD(+)  (intracellular)
   Genes: RCAP_RS07935 [RCAP_rcc01600]

4. R08014 (MNXR8970_i), EC 1.-.-.-, 1.7.1.-
   2 H(+) + 2,4,6-trinitrotoluene + 2 NADPH ⇌ 4-hydroxylamino-2,6-dinitrotoluene + H2O + 2 NADP(+)  (intracellular)
   Genes: RCAP_RS07935 [RCAP_rcc01600]